179636.0 (lanl/friendlyNets): Amino sugar and nucleotide sugar metabolism
Organism: Alicycliphilus denitrificans
9 reactions and 7 genes.
The model file names no subsystems; reactions are grouped by the subsystem or pathway that their identifiers have in BiGG, VMH, KEGG or MetaCyc, so a group may be only a fragment of its pathway.

- NADP + UDP-MurNAc ⇌ UDP-N-acetylglucosamine enolpyruvate + NADPH + H+ in the cytosol. UDP-N-acetylmuramate:NADP+ oxidoreductase (EC 1.1.1.158, 1.3.1.98), encoded by QKD43529.1.
- Chitobiose + H2O → 2 N-Acetyl-D-glucosamine in the cytosol. chitobiose N-acetylglucosaminohydrolase (EC 3.2.1.52), encoded by QKD45050.1.
- D-Glucosamine1-phosphate + Acetyl-CoA → N-Acetyl-D-glucosamine1-phosphate + CoA + H+ in the cytosol. Acetyl-CoA:D-glucosamine-1-phosphate N-acetyltransferase (EC 2.3.1.157), encoded by QKD42867.1 and QKD42867.1.
- UTP + N-Acetyl-D-glucosamine1-phosphate → PPi + UDP-N-acetylglucosamine in the cytosol. UTP:N-acetyl-alpha-D-glucosamine-1-phosphate uridylyltransferase (EC 2.7.7.23), encoded by QKD42867.1 and QKD42867.1.
- H2O + UDP-N-acetylglucosamine → N-Acetyl-D-mannosamine + UDP in the cytosol. UDP-N-acetyl-D-glucosamine 2-epimerase (EC 3.2.1.183, 5.1.3.14), encoded by QKD46250.1.
- UDP-N-acetylglucosamine ⇌ UDP-N-acetyl-D-mannosamine in the cytosol. UDP-N-acetyl-D-glucosamine 2-epimerase (EC 5.1.3.14), encoded by QKD46250.1.
- UDP-N-acetyl-D-mannosamine + H2O + 2 NAD ⇌ UDP-N-acetyl-D-mannosaminouronate + 2 NADH + 3 H+ in the cytosol. UDP-N-acetyl-D-mannosamine:NAD+ 1-oxidoreductase (EC 1.1.1.-, 1.1.1.336), encoded by QKD42892.1.
- UDP-N-acetylglucosamine + Phosphoenolpyruvate → Phosphate + UDP-N-acetylglucosamine enolpyruvate in the cytosol. Phosphoenolpyruvate:UDP-N-acetyl-D-glucosamine 1-carboxyvinyl-transferase (EC 2.5.1.7), encoded by QKD43012.1.
- D-Glucosamine1-phosphate ⇌ D-Glucosamine phosphate in the cytosol. D-Glucosamine 1-phosphate 1,6-phosphomutase (EC 5.4.2.10), encoded by QKD43987.1.